One subsystem of AGORA2 Escherichia coli ATCC 25922, a genome-scale metabolic model of Escherichia coli ATCC 25922, version 2.01: 47 reactions and 76 genes.

- 1-Pyrroline-4-hydroxy-2-carboxylate + H2O + H+ <=> 2,5-Dioxopentanoate + Ammonium in the cytosol. 1-Pyrroline-4-hydroxy-2-carboxylate aminohydrolase (decyclizing) (EC 3.5.4.22), encoded by DR76_RS23805.
- 5-Deoxyadenosine + H2O => 5-deoxyribose + Adenine in the cytosol. 5-deoxyadenosine nuclosidase, no gene assigned.
- trans-Aconitate + S-Adenosyl-L-methionine => E-3-carboxy-2-pentenedioate 6-methyl ester + S-Adenosyl-L-homocysteine in the cytosol. Trans-aconitate methyltransferase (EC 2.1.1.144), encoded by WP_001286540.1 or DR76_RS17430.
- S-Adenosyl-L-methionine + [Myeline basic protein] L-arginine <=> S-Adenosyl-L-homocysteine + H+ + [Myeline basic protein] N(omega)-methyl-L-arginine in the cytosol. S-Adenosyl-L-methionine:[myelin-basic-protein]-arginine N-omega methyltransferase, encoded by WP_000096035.1.
- N(2)-acetyl-L-ornithine + 2-Oxoglutarate <=> 2-acetamido-5-oxopentanoate + L-glutamate in the cytosol. acetylornithine transaminase (EC 2.6.1.11), encoded by 1322345.3.3074_7.peg.
- ATP + L-glutamate => ADP + L-Glutamate 5-phosphate in the cytosol. glutamate 5-kinase (EC 2.7.2.11), encoded by 1322345.3.1415.peg.
- L-Glutamate 5-phosphate + H+ + NADPH <=> L-Glutamate 5-semialdehyde + NADP+ + phosphate in the cytosol. Glutamate-5-semialdehyde dehydrogenase, reversible (EC 1.2.1.41), encoded by 1322345.3.1416.peg.
- N(2)-acetyl-L-ornithine + L-glutamate <=> N-acetyl-L-glutamate(2-) + Ornithine in the cytosol. ornithine transacetylase (EC 2.3.1.35), encoded by 1322345.3.3073_17.peg.
- N-acetyl-L-glutamate(2-) + ATP => N-acetyl-L-gamma-glutamyl phosphate(3-) + ADP in the cytosol. acetylglutamate kinase (EC 2.7.2.8), encoded by (DR76_RS02525 or WP_001339391.1) or (DR76_RS02525 or WP_001339391.1).
- 4-Aminobutanoate + L-arginine <=> 4-Guanidinobutanoate + Ornithine in the cytosol. L-Arginine:glycine amidinotransferase, encoded by DR76_RS21930 or DR76_RS02585 or DR76_RS01860 or DR76_RS13090.
- 4-Guanidinobutanoate + H2O <=> 4-Aminobutanoate + Urea in the cytosol. 4-Guanidinobutanoate amidinohydrolase, encoded by DR76_RS24120 or WP_001443227.1.
- S-Adenosyl-L-methionine + H+ => S-Adenosylmethioninamine + CO2 in the cytosol. Adenosylmethionine Decarboxylase (EC 4.1.1.50), encoded by DR76_RS13715.
- Allophanate + H2O + 3 H+ => 2 CO2 + 2 Ammonium in the cytosol. allophanate hydrolase (EC 3.5.1.54), encoded by DR76_RS22515 and DR76_RS22510.
- 4-Guanidinobutanamide + H2O => 4-Guanidinobutanoate + Ammonium in the cytosol. amidase (EC 3.5.1.4), encoded by DR76_RS24560.
- H2O + 2-Phenylacetamide => Ammonium + phenylacetate in the cytosol. amidase (EC 3.5.1.4), encoded by DR76_RS24560.
- Acetamide + H2O => Acetate + Ammonium in the cytosol. amidase (EC 3.5.1.4), encoded by DR76_RS24560.
- Acrylamide + H2O => acrylate + Ammonium in the cytosol. amidase (EC 3.5.1.4), encoded by DR76_RS24560.
- L-arginine + H2O => L-citrulline + Ammonium in the cytosol. Arginine deiminase (EC 3.5.3.6), encoded by (WP_001346533.1 or DR76_RS12040) or (DR76_RS12040 or WP_001346533.1).
- L-arginine + H+ => agmatinium(2+) + CO2 in the cytosol. arginine decarboxylase (EC 4.1.1.19), encoded by DR76_RS11330 or DR76_RS08790 or (WP_001295380.1 or WP_000978663.1).
- agmatinium(2+) + H2O => Putrescine + Urea in the cytosol. agmatinase (EC 3.5.3.11), encoded by DR76_RS08800 or WP_000105562.1.
- Putrescine + Spermidine <=> trimethylenediaminium + Homospermidine in the cytosol. Spermidine:putrescine 4-aminobutyltransferase, encoded by DR76_RS02650 or WP_000197205.1.
- 2 Putrescine <=> Homospermidine + Ammonium in the cytosol. Putrescine:putrescine 4-aminobutyltransferase (ammonia-forming), encoded by DR76_RS02650 or WP_000197205.1.
- 2-Oxoglutarate + Putrescine => 4-Aminobutanal + L-glutamate in the cytosol. Putrescine Transaminase (EC 2.6.1.29), encoded by DR76_RS07315 or WP_032140966.1.
- L-arginine <=> D-arginine in the cytosol. Arginine racemase, encoded by DR76_RS03130 or DR76_RS01350.
- L-arginine + Succinyl-CoA => CoA + H+ + N2-Succinyl-L-arginine in the cytosol. Arginine succinyltransferase (EC 2.3.1.109), encoded by WP_000989440.1 or DR76_RS16120.
- 2 H2O + 2 H+ + N2-Succinyl-L-arginine => CO2 + 2 Ammonium + N2-Succinyl-L-ornithine in the cytosol. Succinylarginine dihydrolase (EC 2.6.1.69), encoded by (DR76_RS16130 or WP_000994986.1) or (DR76_RS12040 or WP_001346533.1).
- 2-Oxoglutarate + N2-Succinyl-L-ornithine => L-glutamate + N2-Succinyl-L-glutamate 5-semialdehyde in the cytosol. Succinylornithine transaminase (EC 2.6.1.81), encoded by DR76_RS16115.
- H2O + NAD+ + N2-Succinyl-L-glutamate 5-semialdehyde => 2 H+ + NADH + N2-Succinyl-L-glutamate in the cytosol. Succinylglutamic semialdehyde dehydrogenase (EC 1.2.1.71), encoded by DR76_RS16125.
- H2O + N2-Succinyl-L-glutamate => L-glutamate + Succinate in the cytosol. Succinylglutamate desuccinylase (EC 3.5.1.96), encoded by (DR76_RS16135 or WP_000368521.1) or (DR76_RS16135 or WP_000368521.1).
- ATP + CO2 + Ammonium <=> ADP + Carbamoyl phosphate + 2 H+ in the cytosol. Carbamate kinase (EC 2.7.2.2), encoded by DR76_RS23295 or WP_000855367.1 or DR76_RS24180 or WP_000428627.1 or WP_000037984.1 or WP_000661611.1 or DR76_RS12035 or DR76_RS03260 or WP_000240546.1.
- N(2)-acetyl-L-ornithine + Carbamoyl phosphate => N-Acetyl-L-citrulline + phosphate in the cytosol. N-acetylornithine carbamoyltransferase (EC 2.1.3.9), encoded by WP_000098601.1 or WP_001088087.1 or DR76_RS01865 or DR76_RS08810 or WP_000087285.1 or DR76_RS03285.
- creatinine + H2O + H+ <=> N-Methylhydantoin + Ammonium in the cytosol. Creatinine iminohydrolase, encoded by DR76_RS18385 or WP_001176294.1.
- 2-Oxoglutarate + erythro-4-hydroxy-L-glutamate(1-) => 4-hydroxy-2-oxoglutarate(2-) + L-glutamate in the cytosol. L-Erythro-4-Hydroxyglutamate:2-Oxoglutarate Aminotransferase (EC 2.6.1.1), encoded by DR76_RS21420 or WP_000462701.1.
- 4-hydroxy-2-oxoglutarate(2-) <=> glyoxylate + Pyruvate in the cytosol. 2-dehydro-3-deoxy-phosphogluconate aldolase (EC 4.1.2.14), encoded by (DR76_RS15555 and DR76_RS15555) or DR76_RS15555.
- gamma-glutamyl-gamma-butyraldehyde + H2O + NADP+ <=> gamma-glutamyl-gamma aminobutyric acid + 2 H+ + NADPH in the cytosol. gamma-glutamyl-gamma aminobutyric acid dehydrogenase (EC 1.2.1.-), encoded by WP_000799949.1 or WP_001289179.1 or DR76_RS05520.
- gamma-glutamyl-gamma-butyraldehyde + H2O + NAD+ <=> gamma-glutamyl-gamma aminobutyric acid + 2 H+ + NADH in the cytosol. Gamma-glutamyl-gamma aminobutyric acid dehydrogenase, NAD (EC 1.2.1.-), encoded by WP_000799949.1 or WP_001289179.1 or DR76_RS05520.
- 5-Methylthioadenosine + H2O => 5-Methylthio-D-ribose + Adenine in the cytosol. methylthioadenosine nucleosidase (EC 3.2.2.16), encoded by DR76_RS13915 and DR76_RS13915.
- 5-Methylthio-D-ribose + ATP => 5-Methylthio-5-deoxy-D-ribose 1-phosphate + ADP + H+ in the cytosol. 5-methylthioribose kinase (EC 2.7.1.100), encoded by DR76_RS12400 or WP_000132325.1.
- 5-Methylthio-5-deoxy-D-ribose 1-phosphate <=> 5-Methylthio-5-deoxy-D-ribulose 1-phosphate in the cytosol. 5-Methylthioribose-1-Phosphate Isomerase (EC 5.3.1.23), encoded by WP_001022015.1 or DR76_RS12405.
- NADP+ + L-proline <=> 1-Pyrroline-5-carboxylate + 2 H+ + NADPH in the cytosol. L-ProlineNADP+ 5-oxidoreductase (EC 1.5.1.2), encoded by WP_001304841.1 or DR76_RS23945.
- NAD+ + L-proline => 1-Pyrroline-5-carboxylate + 2 H+ + NADH in the cytosol. L-ProlineNAD+ 5-Oxidoreductase (EC 1.5.1.2, 1.5.99.8), encoded by WP_001304841.1 or DR76_RS23945.
- FAD + L-proline => 1-Pyrroline-5-carboxylate + FADH2 + H+ in the cytosol. Proline Dehydrogenase (EC 1.5.-.-, 1.5.99.8), encoded by DR76_RS21040.
- trans-4-hydroxy-L-proline + FAD <=> L-1-Pyrroline-3-hydroxy-5-carboxylate + FADH2 + H+ in the cytosol. Proline dehydrogenase (trans-4-Hydroxy-L-proline) (EC 1.5.99.8), encoded by DR76_RS21040.
- Glutathionylspermidine + H2O => Reduced glutathione + Spermidine in the cytosol. Glutathionylspermidine amidase (EC 3.5.1.78), encoded by DR76_RS07830.
- ATP + Reduced glutathione + Spermidine => ADP + Glutathionylspermidine + H+ + phosphate in the cytosol. Glutathionylspermidine synthetase (EC 6.3.1.8), encoded by DR76_RS07830.
- Acetyl-CoA + Spermidine => N(1)-acetylspermidinium(2+) + CoA + H+ in the cytosol. Spermidine acetyltransferase (EC 2.3.1.57), encoded by DR76_RS16965 or WP_001138584.1.
- Acetyl-CoA + Spermidine => CoA + H+ + N(8)-acetylspermidinium(2+) in the cytosol. Spermidine acetyltransferase (N8) (EC 2.3.1.57, 2.6.1.29), encoded by WP_001138584.1 or DR76_RS16965.

Subsystem: Arginine and proline metabolism